Streptomycin biosynthesis in Rhodothermus marinus SG0.5JP17-172
Subsystem of Path2Models BMID000000140808, a genome-scale metabolic model of Rhodothermus marinus SG0.5JP17-172. It holds 7 reactions and 14 genes.
The model assigns no subsystems; reactions are grouped by the KEGG pathway of their KEGG reaction, so a group may be only a fragment of its pathway. Arrows are two-way because the pipeline did not curate directions.

- H(+) + beta-D-glucose 6-phosphate(2-) + ADP ⇌ ATP + D-glucopyranose in the intracellular. ATP:D-glucose 6-phosphotransferase (EC 2.7.1.1, 2.7.1.2), encoded by Rhom172_1096.
- beta-D-glucose 6-phosphate(2-) ⇌ 1D-myo-inositol 3-phosphate(2-) in the intracellular. 1D-myo-inositol-3-phosphate lyase (isomerizing) (EC 5.5.1.4), encoded by Rhom172_1618 or MetaCyc_GJAN_1654_MONOMER.
- H2O + 1D-myo-inositol 3-phosphate(2-) ⇌ myo-inositol + phosphate in the intracellular. 1D-myo-Inositol 3-phosphate phosphohydrolase (EC 3.1.3.25), encoded by Rhom172_0383 or MetaCyc_GJAN_397_MONOMER.
- H(+) + dTDP-4-dehydro-6-deoxy-L-mannose(2-) + NADPH ⇌ NADP(+) + dTDP-6-deoxy-beta-L-mannose in the intracellular. dTDP-6-deoxy-L-talose:NADP+ 4-oxidoreductase (EC 1.1.1.133, 1.1.1.134), encoded by Rhom172_0897 or MetaCyc_GJAN_920_MONOMER.
- dTDP-4-dehydro-6-deoxy-L-mannose(2-) ⇌ dTDP-4-dehydro-6-deoxy-alpha-D-glucose in the intracellular. dTDP-4-dehydro-6-deoxy-D-glucose 3,5-epimerase (EC 5.1.3.13), encoded by Rhom172_1408.
- H2O + dTDP-4-dehydro-6-deoxy-alpha-D-glucose ⇌ dTDP-alpha-D-glucose in the intracellular. dTDPglucose 4,6-hydro-lyase (EC 4.2.1.46), encoded by Rhom172_1406 or Rhom172_1813 or MetaCyc_GJAN_1440_MONOMER.
- H(+) + diphosphate(3-) + dTDP-alpha-D-glucose ⇌ H(+) + dTTP(3-) + alpha-D-glucose 1-phosphate(2-) in the intracellular. dTTP:alpha-D-glucose-1-phosphate thymidylyltransferase (EC 2.7.7.24, 2.7.7.33), encoded by Rhom172_1407 or Rhom172_2153 or MetaCyc_GJAN_1441_MONOMER.